Cardiolipin Biosynthesis CL(10:0/i-19:0/i-20:0/i-20:0) (SMP0256666)

Organism: Mus musculus
Category: Metabolite Pathway / Metabolic

Description
Cardiolipin (CL) is an important component of the inner mitochondrial membrane where it constitutes about 20% of the total lipid composition. It is essential for the optimal function of numerous enzymes that are involved in mitochondrial energy metabolism (Wikipedia). Cardiolipin biosynthesis occurs mainly in the mitochondria, but there also exists an alternative synthesis route for CDP-diacylglycerol that takes place in the endoplasmic reticulum. This second route may supplement this pathway. All membrane-localized enzymes are coloured dark green in the image. First, dihydroxyacetone phosphate (or glycerone phosphate) from glycolysis is used by the cytosolic enzyme glycerol-3-phosphate dehydrogenase [NAD(+)] to synthesize sn-glycerol 3-phosphate. Second, the mitochondrial outer membrane enzyme glycerol-3-phosphate acyltransferase esterifies an acyl-group to the sn-1 position of sn-glycerol 3-phosphate to form 1-acyl-sn-glycerol 3-phosphate (lysophosphatidic acid or LPA). Third, the enzyme 1-acyl-sn-glycerol-3-phosphate acyltransferase converts LPA into phosphatidic acid (PA or 1,2-diacyl-sn-glycerol 3-phosphate) by esterifying an acyl-group to the sn-2 position of the glycerol backbone. PA is then transferred to the inner mitochondrial membrane to continue cardiolipin synthesis. Fourth, magnesium-dependent phosphatidate cytidylyltransferase catalyzes the conversion of PA into CDP-diacylglycerol. Fifth, CDP-diacylglycerol--glycerol-3-phosphate 3-phosphatidyltransferase synthesizes phosphatidylglycerophosphate (PGP). Sixth, phosphatidylglycerophosphatase and protein-tyrosine phosphatase dephosphorylates PGP to form phosphatidylglycerol (PG). Last, cardiolipin synthase catalyzes the synthesis of cardiolipin by transferring a phosphatidyl group from a second CDP-diacylglycerol to PG. It requires a divalent metal cation cofactor.

Proteins
Glycerol-3-phosphate dehydrogenase [NAD(+)], cytoplasmic (Gpd1, P13707); Glycerol-3-phosphate dehydrogenase [NAD(+)], cytoplasmic (Gpd1, Q5DTS5); 1-Acyl-sn-glycerol-3-phosphate acyltransferase epsilon (Agpat5, Q9D1E8); 1-acyl-sn-glycerol-3-phosphate acyltransferase epsilon (Agpat5, Q8CGN6); Phosphatidate cytidylyltransferase 2 (Cds2, Q99L43); Phosphatidate cytidylyltransferase 2 (Cds2, Q6NSU1); CDP-diacylglycerol--glycerol-3-phosphate 3-phosphatidyltransferase, mitochondrial (Pgs1, Q8BHF7); CDP-diacylglycerol--glycerol-3-phosphate 3-phosphatidyltransferase, mitochondrial (Pgs1, Q8R4R7); Phosphatidylglycerophosphatase and protein-tyrosine phosphatase 1 (Ptpmt1, Q66GT5); Phosphatidylglycerophosphatase and protein-tyrosine phosphatase 1 (Ptpmt1, Q9D622); Glycerol-3-phosphate acyltransferase; Cardiolipin synthase

Genes in the diagram
Gpam, Crls1

Metabolites
CDP-DG(i-20:0/i-20:0); Coenzyme A; Cytidine monophosphate; Cytidine triphosphate; Decanoyl-CoA; Dihydroxyacetone phosphate; Glycerol 3-phosphate; Hydrogen Ion; Isononadecanoyl-CoA; LysoPA(10:0/0:0); NAD; NADH; PA(10:0/i-19:0); PG(16:0/16:0); PGP(10:0/i-19:0); Phosphate; Pyrophosphate; Water

Reactions among these elements
1. Dihydroxyacetone phosphate + NADH => Glycerol 3-phosphate + NAD; catalysed by Glycerol-3-phosphate dehydrogenase [NAD(+)], cytoplasmic (Gpd1)
2. Decanoyl-CoA + Glycerol 3-phosphate => Coenzyme A + LysoPA(10:0/0:0); catalysed by Glycerol-3-phosphate acyltransferase (Gpam), glycerol-3-phosphate acyltransferase
3. LysoPA(10:0/0:0) + Isononadecanoyl-CoA => Coenzyme A + PA(10:0/i-19:0); catalysed by 1-Acyl-sn-glycerol-3-phosphate acyltransferase epsilon

References
PMID 3027100, PMID 3755721, PMID 3015943, PMID 1721057, PMID 16682971, PMID 16141072